One subsystem of SRR9275158.asm1 (Gibbons-Lab/2021_microbiome_course_data), a genome-scale metabolic model of an organism or community that the file does not name: 5 reactions and 6 genes.
The model file names no subsystems; reactions are grouped by the subsystem or pathway that their identifiers have in BiGG, VMH, KEGG or MetaCyc, so a group may be only a fragment of its pathway.

- L-Malate + Nicotinamide adenine dinucleotide -> CO2 + Nicotinamide adenine dinucleotide - reduced + Pyruvate in the cytosol. Malic enzyme (NAD) (EC 1.1.1.38, 1.1.1.39), encoded by k141_137_103.
- L-Malate + Nicotinamide adenine dinucleotide phosphate -> CO2 + Nicotinamide adenine dinucleotide phosphate - reduced + Pyruvate in the cytosol. Malic enzyme (NADP) (EC 1.1.1.40), encoded by k141_137_103.
- H2O + Diphosphate -> H+ + 2 Phosphate in the cytosol. Inorganic diphosphatase (EC 3.6.1.1), encoded by k141_114_16 or k141_162_93 or k141_176_61 or k141_68_18.
- H2O + Inorganic triphosphate -> H+ + Phosphate + Diphosphate in the cytosol. Inorganic triphosphatase (EC 3.6.1.25), encoded by k141_162_93 or k141_68_18.
- ATP + Oxaloacetate -> ADP + CO2 + Phosphoenolpyruvate in the cytosol. Phosphoenolpyruvate carboxykinase (EC 4.1.1.49), encoded by k141_131_69.

Genes: k141_137_103, k141_114_16, k141_162_93, k141_176_61, k141_68_18, k141_131_69

Subsystem: Anaplerotic Reactions